GEM_coregens_L_crispatus_in_MRS (Wannesvb/2025_GEMS_syncom_vagina): Channel-type facilitator
Organism: an organism or community that the file does not name
2 reactions and 2 genes.
The model file names no subsystems; reactions are grouped by the subsystem or pathway that their identifiers have in BiGG, VMH, KEGG or MetaCyc, so a group may be only a fragment of its pathway.

reaction | equation | compartment | EC | gene rule | PMID
Cation Diffusion Facilitator (Cdf) Tcdb:2.A.4.2.3 | Zinc [extracellular space] → Zinc [cytosol] | several | - | GCA_025347985_1_ASM2534798v1_protein_faa_MCT7816243_1 or GCF_004361215_1_ASM436121v1_protein_faa_WP_005729243_1 | -
Boundary reactions, cytosol, both ways: Nitrite.